1-Acyl-sn-glycero-3-phosphoethanolamine (N-C14:0) metabolism (SMP0682845)

Organism: Naumovozyma dairenensis
Category: Metabolite Pathway / Metabolic
Propagated by homology from SMP0653278

Description
The metabolism of 1-Acyl-sn-glycero-3-phosphoethanolamine compounds represents a tightly coordinated sequence of biosynthetic and degradative processes that connect lipid metabolism with central carbon pathways such as glycolysis. The pathway typically begins with the formation of glycerol 3-phosphate, generated through the NADPH-dependent reduction of dihydroxyacetone phosphate (DHAP) by glycerol-3-phosphate dehydrogenase, linking the lipid pathway to glycolytic intermediates. This glycerol 3-phosphate then serves as a foundational scaffold for phospholipid biosynthesis. In the first acylation step, glycerol-3-phosphate acyltransferase transfers an acyl group from a corresponding acyl-CoA (such as lauroyl-, myristoyl-, or palmitoyl-CoA) to the sn-1 position, producing a lysophosphatidic acid (LysoPA) species. A second acyl chain, typically unsaturated, is added at the sn-2 position by 1-acylglycerol-3-phosphate O-acyltransferase, forming a fully acylated phosphatidic acid (PA). This PA is then activated by CDP-diglyceride synthetase using cytidine triphosphate (CTP) to yield CDP-diacylglycerol (CDP-DG), a key intermediate in the biosynthesis of phospholipids. Through the action of phosphatidylserine synthase, L-serine is incorporated to form phosphatidylserine (PS), which is subsequently decarboxylated by phosphatidylserine decarboxylase to produce phosphatidylethanolamine (PE). This PE can then undergo N-acylation of its ethanolamine headgroup, catalyzed by phospholipase A1, which transfers an additional acyl group (often saturated) from an acyl-CoA to form 1-Acyl-sn-glycero-3-phosphoethanolamine (N-acyl-PE). At this point, the N-acyl-PE molecule may function as a membrane-associated signaling or structural lipid. However, it can also be routed back into central metabolism. Glycerophosphoryl diester phosphodiesterase hydrolyzes the compound to yield 1-acyl-sn-glycerol 3-phosphate, ethanolamine, and a proton. The liberated ethanolamine is further catabolized by ethanolamine ammonia-lyase, which converts it into acetaldehyde and ammonia. Acetaldehyde is then oxidized by acetaldehyde dehydrogenase in the presence of NAD⁺ and Coenzyme A to form acetyl-CoA, a core metabolic intermediate that feeds directly into the TCA cycle or glycolysis via the acetyl-CoA.